Lactobacillus parabuchneri strain FAM23165 (Tjmoutinho/Lactobacillus): Porphyrin and chlorophyll metabolism
Organism: Lentilactobacillus parabuchneri
19 reactions and 5 genes.
The model file names no subsystems; reactions are grouped by the subsystem or pathway that their identifiers have in BiGG, VMH, KEGG or MetaCyc, so a group may be only a fragment of its pathway.

1. precorrin-8X methylmutase, EC 5.4.1.2, 5.4.99.60
   2 H+ + Cobalt-precorrin 8 ⇌ Cobyrinate  (cytosol)
   Genes: 152331_._21_._peg_._1335

2. cobyrinate:L-glutamine amido-ligase (ADP-forming), EC 6.3.5.11
   2 H2O + 2 ATP + 2 L-Glutamine + Cobyrinate ⇌ 2 ADP + 2 Phosphate + 2 L-Glutamate + 2 H+ + Cob(II)yrinate diamide  (cytosol)
   Genes: 152331_._21_._peg_._2189

3. L-Glutamate:tRNA(Glu) ligase (AMP-forming), EC 6.1.1.17, 6.1.1.24
   ATP + L-Glutamate + tRNA-Glu → PPi + AMP + H+ + L-Glutamyl-tRNA-Glu  (cytosol)
   Genes: 152331_._21_._peg_._1945

4. Precorrin 8X 11,12-methylmutase, EC 5.4.1.2, 5.4.99.61
   3 H+ + Precorrin 8 ⇌ Hydrogenobyrinate  (cytosol)
   Genes: 152331_._21_._peg_._1335

5. Fe(II):oxygen oxidoreductase, EC 1.16.3.1
   2 H2O + 4 fe3 → O2 + 4 H+ + 4 Fe2+  (cytosol)

6. protoheme ferro-lyase (protoporphyrin-forming), EC 4.99.1.1
   Protoporphyrin + Fe2+ ⇌ Heme + 2 H+  (cytosol)
   Genes: 152331_._21_._peg_._844

7. S-Adenosyl-L-methionine:uroporphyrin-III C-methyltransferase, EC 4.99.1.4
   Sirohydrochlorin + Fe2+ → 2 H+ + Siroheme  (cytosol)

8. Protoporphyrinogen-IX:oxygen oxidoreductase, EC 1.3.3.4
   6 H2O + 2 Protoporphyrin → 3 O2 + 2 ProtoporphyrinogenIX  (cytosol)

9. Coproporphyrinogen:oxygen oxidoreductase(decarboxylating), EC 1.3.3.3
   2 H2O + 2 CO2 + ProtoporphyrinogenIX → O2 + 2 H+ + CoproporphyrinogenIII  (cytosol)

10. Uroporphyrinogen-III carboxy-lyase, EC 4.1.1.37
   4 CO2 + CoproporphyrinogenIII → 4 H+ + UroporphyrinogenIII  (cytosol)

11. S-Adenosyl-L-methionine:uroporphyrin-III C-methyltransferase, EC 2.1.1.107
   2 S-Adenosyl-L-methionine + UroporphyrinogenIII → 2 S-Adenosyl-homocysteine + H+ + Precorrin 2  (cytosol)

12. S-Adenosyl-L-methionine:uroporphyrin-III C-methyltransferase, EC 1.3.1.76
   NAD + Precorrin 2 → NADH + 2 H+ + Sirohydrochlorin  (cytosol)

13. ATP:cobinamide Cobeta-adenosyltransferase, EC 2.5.1.17
   ATP + H+ + Cobinamide → Triphosphate + Adenosyl cobinamide  (cytosol)

14. Adenosyl cobinamide kinase, EC 2.7.1.156
   ATP + Adenosyl cobinamide ⇌ ADP + H+ + Adenosyl cobinamide phosphate  (cytosol)
   Genes: 152331_._21_._peg_._515

15. rxn04413, EC 2.7.1.156
   GTP + Adenosyl cobinamide ⇌ GDP + H+ + Adenosyl cobinamide phosphate  (cytosol)
   Genes: 152331_._21_._peg_._515

16. Adenosyl cobinamide phosphate guanyltransferase, EC 2.7.7.62
   GTP + Adenosyl cobinamide phosphate → PPi + H+ + Adenosylcobinamide-GDP  (cytosol)

17. Adenosylcobalamin 5'-phosphate synthase, EC 2.7.8.26
   alpha-Ribazole + Adenosylcobinamide-GDP → H+ + GMP + Calomide  (cytosol)

18. Nicotinate-nucleotide:dimethylbenzimidazole phospho-D-ribosyltransferase, EC 2.4.2.21
   Nicotinate ribonucleotide + Dimethylbenzimidazole → H+ + Niacin + alpha-Ribazole 5'-phosphate  (cytosol)

19. alpha-ribazole 5-phosphate phosphatase, EC 3.1.3.73
   H2O + alpha-Ribazole 5'-phosphate → Phosphate + alpha-Ribazole  (cytosol)